One subsystem of AGORA2 Staphylococcus aureus M0646, a genome-scale metabolic model of Staphylococcus aureus M0646, version 2.01: 4 reactions and 5 genes.

reaction | equation | compartment | EC | gene rule | PMID
8-amino-7-oxononanoate synthase | L-alanine + H+ + Pimeloyl-CoA <=> 8-Amino-7-oxononanoate + CO2 + CoA | cytosol | 2.3.1.47 | - | -
adenosylmethionine-8-amino-7-oxononanoate transaminase | 8-Amino-7-oxononanoate + S-Adenosyl-L-methionine <=> S-Adenosyl-4-methylthio-2-oxobutanoate + 7,8-Diaminononanoate | cytosol | 2.6.1.62 | 1214901.3.743.peg | -
biotin-carboxyl-carrier-protein:carbon-dioxide ligase (ADP-forming) | Holocarboxylase (biotin covalent bound to Lys residue of apoC) + ATP + Bicarbonate => ADP + Carboxybiotin-carboxyl-carrier protein + H+ + phosphate | cytosol | - | B709_RS17165 and unknown gene and B709_RS16525 and B709_RS17170 | -
Biotin synthase | S-Adenosyl-L-methionine + Dethiobiotin + Sulfur => Biotin + 5-Deoxyadenosine + H+ + L-methionine | cytosol | 2.8.1.6 | 1214901.3.742.peg | -

Subsystem: Biotin metabolism